One subsystem of Fragaria_vesca_SEED_model (dengxiao01/model_contorl), a genome-scale metabolic model of Fragaria vesca: 6 reactions and 7 genes.
The model file names no subsystems; reactions are grouped by the subsystem or pathway that their identifiers have in BiGG, VMH, KEGG or MetaCyc, so a group may be only a fragment of its pathway.

1. S malate NAD plus oxidoreductase decarboxylating m0, EC 1.1.1.38, 1.1.1.39
   NAD + L-Malate => NADH + CO2 + Pyruvate  (mitochondria_0)
   Genes: mrna03093.1-v1.0-hybrid or mrna19100.1-v1.0-hybrid

2. (S)-Malate:NADP+ oxidoreductase(oxaloacetate-decarboxylating), EC 1.1.1.40
   NADP + L-Malate => NADPH + CO2 + Pyruvate  (stroma_0)
   Genes: mrna11286.1-v1.0-hybrid or mrna25734.1-v1.0-hybrid or mrna09003.1-v1.0-hybrid

3. ATP pyruvate phosphate phosphotransferase d0, EC 2.7.9.1
   ATP + Phosphate + Pyruvate => PPi + AMP + Phosphoenolpyruvate + 2 H+  (stroma_0)
   Genes: mrna06640.1-v1.0-hybrid

4. acetyl CoA glyoxylate C acetyltransferase thioester hydrolysing carboxymethyl forming, EC 2.3.3.9, 4.1.3.2
   H2O + Acetyl-CoA + Glyoxalate => CoA + H+ + L-Malate  (cytosol_0)
   Genes: mrna06389.1-v1.0-hybrid

5. (S)-Malate:NADP+ oxidoreductase(oxaloacetate-decarboxylating), EC 1.1.1.40
   NADP + L-Malate => NADPH + CO2 + Pyruvate  (cytosol_0)
   Genes: mrna11286.1-v1.0-hybrid or mrna25734.1-v1.0-hybrid or mrna09003.1-v1.0-hybrid

6. ATP:pyruvate,water phosphotransferase, EC 2.7.9.2
   H2O + ATP + Pyruvate => Phosphate + AMP + Phosphoenolpyruvate + 3 H+  (cytosol_0)
   Genes: unknown gene

Subsystem: Pyruvate metabolism